A KEGG organism pathway
Organism: Stutzerimonas stutzeri 28a24 (Prokaryotes > Bacteria > other Gammaproteobacteria > Stutzerimonas)
Genes are placed on KEGG's reference pathway by orthology. The organism may not use every step.
Only part of this genome's gene assignments is listed here.

## Reactions
  Daidzin => Daidzein. Daidzin + H2O <=> Daidzein + beta-D-Glucose (R13051, EC 3.2.1.21). Catalysed by beta-glucosidase: CH92_14480.
  Genistin => Genistein. Genistin + H2O <=> Genistein + beta-D-Glucose (R13052, EC 3.2.1.21). Catalysed by beta-glucosidase: CH92_14480.
  Isoquercitrin => Quercetin. Isoquercitrin + H2O <=> Quercetin + beta-D-Glucose (R13065, EC 3.2.1.21). Catalysed by beta-glucosidase: CH92_14480.
  Naringenin 7-O-beta-D-glucoside => Naringenin. Naringenin 7-O-beta-D-glucoside + H2O <=> Naringenin + beta-D-Glucose (R13081, EC 3.2.1.21). Catalysed by beta-glucosidase: CH92_14480.

The pathway described above: Degradation of flavonoids - Stutzerimonas stutzeri 28a24
KEGG pathway pstt00946
Class: Metabolism > Biosynthesis of other secondary metabolites
